Purine synthesis in Escherichia coli H252
Subsystem of AGORA2 Escherichia coli H252, a genome-scale metabolic model of Escherichia coli H252, version 2.01. It holds 13 reactions and 14 genes.

1. adenylsuccinate lyase (ADSL1r), EC 4.3.2.2
   N6-(1,2-Dicarboxyethyl)-AMP <-> AMP + Fumarate  (cytosol)
   Genes: (WP_000423737.1 or ERKG_RS24120) or (ERKG_RS24120 or WP_000423737.1)
   Rhea 16856; KEGG R01083; MetaNetX MNXR95493

2. adenylosuccinate lyase (ADSL2r), EC 4.3.2.2
   (S)-2-[5-Amino-1-(5-phospho-D-ribosyl)imidazole-4-carboxamido]succinate <-> 5-Amino-1-(5-Phospho-D-ribosyl)imidazole-4-carboxamide + Fumarate  (cytosol)
   Genes: (ERKG_RS24120 or WP_000423737.1) or (ERKG_RS24120 or WP_000423737.1)
   MetaNetX MNXR95494

3. Phosphoribosylaminoimidazolecarboxamide Formyltransferase (AICART), EC 2.1.2.3
   10-Formyltetrahydrofolate + 5-Amino-1-(5-Phospho-D-ribosyl)imidazole-4-carboxamide <-> 5-Formamido-1-(5-phospho-D-ribosyl)imidazole-4-carboxamide + 5,6,7,8-Tetrahydrofolate  (cytosol)
   Genes: 656388.3.4983_12.peg
   Rhea 22195; KEGG R04560; MetaNetX MNXR95639

4. IMP Cyclohydrolase (IMPC), EC 2.1.2.3, 3.5.4.10
   H2O + IMP <-> 5-Formamido-1-(5-phospho-D-ribosyl)imidazole-4-carboxamide  (cytosol)
   Genes: 656388.3.4983_12.peg
   Rhea 18448; KEGG R01127; MetaNetX MNXR100783

5. Glutamine Phosphoribosyldiphosphate Amidotransferase (GLUPRT), EC 2.4.2.14
   L-glutamine + H2O + 5-Phospho-alpha-D-ribose 1-diphosphate -> L-glutamate + Diphosphate + 5-Phospho-beta-D-ribosylamine  (cytosol)
   Genes: 656388.3.1904.peg
   Rhea 14908; KEGG R01072; MetaNetX MNXR100287

6. phosphoribosylglycinamide synthetase (PRAGS), EC 6.3.4.13
   ATP + Glycine + 5-Phospho-beta-D-ribosylamine -> ADP + N1-(5-Phospho-D-ribosyl)glycinamide + H+ + phosphate  (cytosol)
   Genes: 656388.3.4984.peg
   MetaNetX MNXR69784

7. phosphoribosylglycinamide formyltransferase, irreversible (GARFTi), EC 2.1.2.2
   10-Formyltetrahydrofolate + N1-(5-Phospho-D-ribosyl)glycinamide -> N2-Formyl-N1-(5-phospho-D-ribosyl)glycinamide + H+ + 5,6,7,8-Tetrahydrofolate  (cytosol)
   Genes: 656388.3.4225_3.peg
   MetaNetX MNXR2551

8. Phosphoribosylformylglycinamidine Synthase (PRFGS), EC 6.3.5.3
   ATP + N2-Formyl-N1-(5-phospho-D-ribosyl)glycinamide + L-glutamine + H2O -> ADP + 2-(Formamido)-N1-(5-phospho-D-ribosyl)acetamidine + L-glutamate + H+ + phosphate  (cytosol)
   Genes: 656388.3.4636_5_6.peg or 656388.3.4636_5_6.peg
   MetaNetX MNXR103165

9. phosphoribosylaminoimidazole synthase (PRAIS), EC 6.3.3.1
   ATP + 2-(Formamido)-N1-(5-phospho-D-ribosyl)acetamidine -> ADP + 5-amino-1-(5-phospho-D-ribosyl)imidazole + 2 H+ + phosphate  (cytosol)
   Genes: 656388.3.4226_8.peg
   MetaNetX MNXR103157

10. Phosphoribosylaminoimidazole carboxylase (AIRC4), EC 4.1.1.21
   5-amino-1-(5-phospho-D-ribosyl)imidazole + ATP + Bicarbonate -> 5-amino-1-(5-phospho-D-ribosyl)imidazole-4-carboxylate + ADP + H+ + phosphate  (cytosol)
   Genes: 656388.3.666_22.peg or 656388.3.667_15.peg
   MetaNetX MNXR79878

11. phosphoribosylaminoimidazolesuccinocarboxamide synthase (PRASCSi), EC 6.3.2.6
   5-amino-1-(5-phospho-D-ribosyl)imidazole-4-carboxylate + L-aspartate + ATP -> (S)-2-[5-Amino-1-(5-phospho-D-ribosyl)imidazole-4-carboxamido]succinate + ADP + H+ + phosphate  (cytosol)
   Genes: 656388.3.4238_10.peg
   MetaNetX MNXR103158

12. GAR transformylase-T (GART), EC 2.1.2.-
   ATP + Formate + N1-(5-Phospho-D-ribosyl)glycinamide -> ADP + N2-Formyl-N1-(5-phospho-D-ribosyl)glycinamide + H+ + phosphate  (cytosol)
   Genes: WP_000173466.1 or ERKG_RS18060
   MetaNetX MNXR2552

13. Insosine Kinase (INSK), EC 2.7.1.73
   ATP + Inosine -> ADP + H+ + IMP  (cytosol)
   Genes: ERKG_RS21045
   Rhea 21143; KEGG R01131; MetaNetX MNXR100845

Genes: WP_000423737.1, ERKG_RS24120, 656388.3.4983_12.peg, 656388.3.666_22.peg, 656388.3.667_15.peg, 656388.3.4225_3.peg, WP_000173466.1, ERKG_RS18060, 656388.3.1904.peg, ERKG_RS21045, 656388.3.4984.peg, 656388.3.4226_8.peg, 656388.3.4238_10.peg, 656388.3.4636_5_6.peg